# Glycine, serine and threonine metabolism - Burkholderia pseudomallei MSHR146
KEGG pathway bpsu00260
Organism: Burkholderia pseudomallei MSHR146 (Prokaryotes > Bacteria > Betaproteobacteria > Burkholderia)
Projected from a reference pathway through KEGG orthologs, so not all of it need apply to this organism.
Class: Metabolism > Amino acid metabolism

## Betaine degradation, bacteria, betaine => pyruvate (module M00975, complete in this genome)
(1) Betaine => N,N-Dimethylglycine. Betaine + NADH + H+ + Oxygen <=> N,N-Dimethylglycine + NAD+ + Formaldehyde + H2O (R13016, EC 1.14.13.251). Catalysed by glycine betaine monooxygenase A: BBN_3954; glycine betaine monooxygenase B: BBN_3955.
(2) N,N-Dimethylglycine => Sarcosine. N,N-Dimethylglycine + 2 Oxidized ferredoxin + H2O <=> Sarcosine + Formaldehyde + 2 Reduced ferredoxin + 2 H+ (R13028, EC 1.5.7.3). Catalysed by N,N-dimethylglycine/sarcosine dehydrogenase: BBN_3950; N,N-dimethylglycine/sarcosine dehydrogenase ferredoxin subunit: BBN_3951; N,N-dimethylglycine/sarcosine catabolism electron transfer flavoprotein subunit alpha: BBN_3952; N,N-dimethylglycine/sarcosine catabolism electron transfer flavoprotein subunit beta: BBN_3953.
(3) Sarcosine => Glycine. Sarcosine + H2O + Oxygen <=> Glycine + Formaldehyde + Hydrogen peroxide (R00610, EC 1.5.3.1). Catalysed by sarcosine oxidase, subunit alpha: BBN_4811; sarcosine oxidase, subunit beta: soxB (BBN_4813); sarcosine oxidase, subunit delta: soxD (BBN_4812); sarcosine oxidase, subunit gamma: BBN_4810. Alternatively: Sarcosine + Tetrahydrofolate + Oxygen <=> Glycine + 5,10-Methylenetetrahydrofolate + Hydrogen peroxide (R12967, EC 1.5.3.24). Catalysed by sarcosine oxidase, subunit alpha: BBN_4811; sarcosine oxidase, subunit beta: soxB; sarcosine oxidase, subunit delta: soxD; sarcosine oxidase, subunit gamma: BBN_4810. Alternatively: Sarcosine + 2 Oxidized ferredoxin + H2O <=> Glycine + Formaldehyde + 2 Reduced ferredoxin + 2 H+ (R13029, EC 1.5.7.3). Catalysed by N,N-dimethylglycine/sarcosine dehydrogenase: BBN_3950; N,N-dimethylglycine/sarcosine dehydrogenase ferredoxin subunit: BBN_3951; N,N-dimethylglycine/sarcosine catabolism electron transfer flavoprotein subunit alpha: BBN_3952; N,N-dimethylglycine/sarcosine catabolism electron transfer flavoprotein subunit beta: BBN_3953.
(4) Glycine <=> L-Serine. 5,10-Methylenetetrahydrofolate + Glycine + H2O <=> Tetrahydrofolate + L-Serine (R00945, EC 2.1.2.1). Catalysed by glycine hydroxymethyltransferase: BBN_681, glyA2 (BBN_3947).
(5) L-Serine => Pyruvate. L-Serine <=> Pyruvate + Ammonia (R00220, EC 4.3.1.17, 4.3.1.19). Catalysed by L-serine dehydratase: BBN_59, BBN_4814; threonine dehydratase: psdht (BBN_1362), ilvA (BBN_2917), ilvA (BBN_4713).

## Threonine biosynthesis, aspartate => homoserine => threonine (module M00018, complete in this genome)
(1) L-Aspartate => 4-Phospho-L-aspartate. ATP + L-Aspartate <=> ADP + 4-Phospho-L-aspartate (R00480, EC 2.7.2.4). Catalysed by aspartate kinase: BBN_1219.
(2) 4-Phospho-L-aspartate => L-Aspartate 4-semialdehyde. L-Aspartate 4-semialdehyde + Orthophosphate + NADP+ <=> 4-Phospho-L-aspartate + NADPH + H+ (R02291, EC 1.2.1.11). Catalysed by aspartate-semialdehyde dehydrogenase: asd (BBN_5156).
(3) L-Aspartate 4-semialdehyde <=> L-Homoserine. L-Homoserine + NAD+ <=> L-Aspartate 4-semialdehyde + NADH + H+ (R01773, EC 1.1.1.3). Catalysed by homoserine dehydrogenase: BBN_1472. Alternatively: L-Homoserine + NADP+ <=> L-Aspartate 4-semialdehyde + NADPH + H+ (R01775, EC 1.1.1.3). Catalysed by homoserine dehydrogenase: BBN_1472.
(4) L-Homoserine => O-Phospho-L-homoserine. ATP + L-Homoserine <=> ADP + O-Phospho-L-homoserine (R01771, EC 2.7.1.39). Catalysed by homoserine kinase type II: thrB (BBN_5240).
(5) O-Phospho-L-homoserine => L-Threonine. O-Phospho-L-homoserine + H2O <=> L-Threonine + Orthophosphate (R01466, EC 4.2.3.1). Catalysed by threonine synthase: thrC (BBN_1473).

## Serine biosynthesis, glycerate-3P => serine (module M00020, complete in this genome)
(1) 3-Phospho-D-glycerate <=> 3-Phosphonooxypyruvate. 3-Phospho-D-glycerate + NAD+ <=> 3-Phosphonooxypyruvate + NADH + H+ (R01513, EC 1.1.1.95). Catalysed by D-3-phosphoglycerate dehydrogenase / 2-oxoglutarate reductase: BBN_2326, BBN_3391.
(2) 3-Phosphonooxypyruvate <=> O-Phospho-L-serine. O-Phospho-L-serine + 2-Oxoglutarate <=> 3-Phosphonooxypyruvate + L-Glutamate (R04173, EC 2.6.1.52). Catalysed by phosphoserine aminotransferase: serC (BBN_912), serC (BBN_1240).
(3) O-Phospho-L-serine => L-Serine. O-Phospho-L-serine + H2O <=> L-Serine + Orthophosphate (R00582, EC 3.1.3.3). Catalysed by phosphoserine phosphatase: serB (BBN_1538), BBN_5982.

## Betaine biosynthesis, choline => betaine (module M00555, complete in this genome)
(1) Choline => Betaine aldehyde. Choline + Acceptor <=> Betaine aldehyde + Reduced acceptor (R01025, EC 1.1.99.1). Catalysed by choline dehydrogenase: betA (BBN_4797).
(2) Betaine aldehyde => Betaine. Betaine aldehyde + NAD+ + H2O <=> Betaine + NADH + 2 H+ (R02565, EC 1.2.1.8). Catalysed by betaine-aldehyde dehydrogenase: betB (BBN_4796). Alternatively: Betaine aldehyde + NADP+ + H2O <=> Betaine + NADPH + 2 H+ (R02566, EC 1.2.1.8). Catalysed by betaine-aldehyde dehydrogenase: betB.

## Glycine cleavage system (module M00621, complete in this genome)
(1) Glycine + Lipoylprotein <=> [Protein]-S8-aminomethyldihydrolipoyllysine + CO2 (R03425, EC 1.4.4.2). Catalysed by glycine cleavage system P protein (glycine dehydrogenase): gcvP (BBN_61).
(2) [Protein]-S8-aminomethyldihydrolipoyllysine + Tetrahydrofolate <=> Dihydrolipoylprotein + 5,10-Methylenetetrahydrofolate + Ammonia (R04125, EC 2.1.2.10). Catalysed by glycine cleavage system T protein (aminomethyltransferase): gcvT (BBN_63).
(3) Dihydrolipoylprotein => Lipoylprotein. Dihydrolipoylprotein + NAD+ <=> Lipoylprotein + NADH + H+ (R03815, EC 1.8.1.4). Catalysed by dihydrolipoyl dehydrogenase: lpdA (BBN_1902), lpdA (BBN_1141), lpdA (BBN_5766).
(4) From the substrate of step 2: Glycine + Tetrahydrofolate => Ammonia + 5,10-Methylenetetrahydrofolate. Glycine + Tetrahydrofolate + NAD+ <=> 5,10-Methylenetetrahydrofolate + Ammonia + CO2 + NADH + H+ (R01221, EC 1.4.1.27). Catalysed by glycine cleavage system P protein (glycine dehydrogenase): gcvP; dihydrolipoyl dehydrogenase: lpdA; glycine cleavage system T protein (aminomethyltransferase): gcvT; glycine cleavage system H protein: gcvH (BBN_62).

## Further reactions
L-Aspartate 4-semialdehyde => L-2,4-Diaminobutanoate. L-Glutamate + L-Aspartate 4-semialdehyde <=> 2-Oxoglutarate + L-2,4-Diaminobutanoate (R06977, EC 2.6.1.76). Catalysed by diaminobutyrate-2-oxoglutarate transaminase: BBN_3054, BBN_5087.
L-Threonine <=> Glycine. L-Threonine <=> Glycine + Acetaldehyde (R00751, EC 4.1.2.48). Catalysed by threonine aldolase: ltaA (BBN_1699), ltaA (BBN_1560), ltaE (BBN_3622).
Glycine <=> L-2-Amino-3-oxobutanoic acid. Acetyl-CoA + Glycine <=> CoA + L-2-Amino-3-oxobutanoic acid (R00371, EC 2.3.1.29). Catalysed by glycine C-acetyltransferase: kbl (BBN_5860).
Glycine <=> L-Allothreonine. L-Allothreonine <=> Glycine + Acetaldehyde (R06171, EC 4.1.2.48). Catalysed by threonine aldolase: ltaA, ltaE.
L-Allothreonine => L-2-Amino-3-oxobutanoic acid. L-Allothreonine + NADP+ <=> L-2-Amino-3-oxobutanoic acid + NADPH + H+ (R10851, EC 1.1.1.381). Catalysed by 3-hydroxy acid dehydrogenase / malonic semialdehyde reductase: ydfG (BBN_680).
L-Threonine => 2-Oxobutanoate. L-Threonine <=> 2-Oxobutanoate + Ammonia (R00996, EC 4.3.1.19). Catalysed by threonine dehydratase: psdht, ilvA.
L-Threonine => L-2-Amino-3-oxobutanoic acid. L-Threonine + NAD+ <=> L-2-Amino-3-oxobutanoic acid + NADH + H+ (R01465, EC 1.1.1.103). Catalysed by threonine 3-dehydrogenase: tdh (BBN_5861).
D-Serine <=> Pyruvate. D-Serine <=> Pyruvate + Ammonia (R00221, EC 4.3.1.18). Catalysed by D-serine dehydratase: BBN_2922, dsdA (BBN_5601).
L-Serine => Phosphatidylserine. CDP-diacylglycerol + L-Serine <=> CMP + Phosphatidylserine (R01800, EC 2.7.8.8). Catalysed by CDP-diacylglycerol---serine O-phosphatidyltransferase: pssA (BBN_2384).
L-Serine => L-Tryptophan. L-Serine + Indoleglycerol phosphate <=> L-Tryptophan + D-Glyceraldehyde 3-phosphate + H2O (R02722, EC 4.2.1.20). Catalysed by tryptophan synthase alpha chain: trpA (BBN_5150); tryptophan synthase beta chain: trpB (BBN_5152).
D-Glycerate <=> Hydroxypyruvate. D-Glycerate + NAD+ <=> Hydroxypyruvate + NADH + H+ (R01388, EC 1.1.1.81). Catalysed by glyoxylate/hydroxypyruvate/2-ketogluconate reductase: ghrB (BBN_1582), BBN_975; glyoxylate/hydroxypyruvate reductase: BBN_3211.
D-Glycerate <=> Hydroxypyruvate. D-Glycerate + NADP+ <=> Hydroxypyruvate + NADPH + H+ (R01392, EC 1.1.1.79, 1.1.1.81). Catalysed by glyoxylate/hydroxypyruvate/2-ketogluconate reductase: ghrB, BBN_975; glyoxylate/hydroxypyruvate reductase: BBN_3211.
D-Glycerate => 2-Phospho-D-glycerate. D-Glycerate + ATP <=> 2-Phospho-D-glycerate + ADP (R08572, EC 2.7.1.165). Catalysed by glycerate 2-kinase: BBN_1391, BBN_6038.
2-Phospho-D-glycerate <=> 3-Phospho-D-glycerate (R01518, EC 5.4.2.11). Catalysed by 2,3-bisphosphoglycerate-dependent phosphoglycerate mutase: gpmA (BBN_3088); 2,3-bisphosphoglycerate-dependent phosphoglycerate mutase: BBN_533, BBN_3399.

## Modules complete in this genome
Serine biosynthesis, glycerate-3P => serine (M00020)
Threonine biosynthesis, aspartate => homoserine => threonine (M00018)
Betaine biosynthesis, choline => betaine (M00555)
Glycine cleavage system (M00621)
Betaine degradation, bacteria, betaine => pyruvate (M00975)
